Arginine and proline metabolism in Pseudothermotoga thermarum DSM 5069
Subsystem of KBase model GCF_000217815.1, a genome-scale metabolic model of Pseudothermotoga thermarum DSM 5069. It holds 15 reactions and 11 genes.
The model file names no subsystems; reactions are grouped by the subsystem or pathway that their identifiers have in BiGG, VMH, KEGG or MetaCyc, so a group may be only a fragment of its pathway.

1. N2-Acetyl-L-ornithine:2-oxoglutarate aminotransferase, EC 2.6.1.11
   2-Oxoglutarate + N-Acetylornithine ⇌ L-Glutamate + 2-Acetamido-5-oxopentanoate  (cytosol)
   Genes: THETH_RS07805 and THETH_RS09530

2. Acetyl-CoA:L-glutamate N-acetyltransferase, EC 2.3.1.1
   Acetyl-CoA + L-Glutamate → CoA + H+ + N-Acetyl-L-glutamate  (cytosol)
   Genes: THETH_RS07795

3. N2-Acetyl-L-ornithine:L-glutamate N-acetyltransferase, EC 2.3.1.35
   L-Glutamate + N-Acetylornithine ⇌ Ornithine + N-Acetyl-L-glutamate  (cytosol)
   Genes: THETH_RS07795

4. L-ornithine carboxy-lyase (putrescine-forming), EC 4.1.1.17
   Ornithine + H+ → CO2 + Putrescine  (cytosol)
   Genes: THETH_RS01320

5. L-Ornithine:2-oxo-acid aminotransferase, EC 2.6.1.13
   2-Oxoglutarate + Ornithine ⇌ L-Glutamate + L-Glutamate5-semialdehyde  (cytosol)
   Genes: THETH_RS02845

6. L-glutamate 5-semialdehyde dehydratase (spontaneous)
   L-Glutamate5-semialdehyde → H2O + H+ + 1-Pyrroline-5-carboxylate  (cytosol)

7. L-Proline:NADP+ 5-oxidoreductase, EC 1.5.1.2
   NADP + L-Proline ⇌ NADPH + 2 H+ + 1-Pyrroline-5-carboxylate  (cytosol)
   Genes: THETH_RS07350

8. L-Proline:NAD+ 5-oxidoreductase, EC 1.5.1.2
   NAD + L-Proline ⇌ NADH + 2 H+ + 1-Pyrroline-5-carboxylate  (cytosol)
   Genes: THETH_RS07350

9. Carbamoyl-phosphate:L-ornithine carbamoyltransferase, EC 2.1.3.3
   Ornithine + Carbamoylphosphate → Phosphate + H+ + Citrulline  (cytosol)
   Genes: THETH_RS09395

10. ATP:N-acetyl-L-glutamate 5-phosphotransferase, EC 2.7.2.8
   ATP + N-Acetyl-L-glutamate ⇌ ADP + n-acetylglutamyl-phosphate  (cytosol)
   Genes: THETH_RS07800

11. N-acetyl-L-glutamate-5-semialdehyde:NADP+ 5-oxidoreductase (phosphrylating), EC 1.2.1.38
   NADPH + H+ + n-acetylglutamyl-phosphate → NADP + Phosphate + 2-Acetamido-5-oxopentanoate  (cytosol)
   Genes: THETH_RS07790

12. L-arginine carboxy-lyase (agmatine-forming), EC 4.1.1.19
   L-Arginine + H+ → CO2 + Agmatine  (cytosol)
   Genes: THETH_RS01320

13. Agmatine amidinohydrolase, EC 3.5.3.11
   H2O + Agmatine → Urea + Putrescine  (cytosol)
   Genes: THETH_RS02690

14. 4-Aminobutyraldehyde:NAD+ oxidoreductase, EC 1.2.1.3
   H2O + NADP + 4-Aminobutanal → NADPH + 2 H+ + GABA  (cytosol)
   Genes: THETH_RS08855

15. 4-aminobutanal:NAD+ 1-oxidoreductase, EC 1.2.1.-, 1.2.1.19, 1.2.1.3
   H2O + NAD + 4-Aminobutanal → NADH + 2 H+ + GABA  (cytosol)
   Genes: THETH_RS08855